Carbon fixation in photosynthetic organisms in Oscillibacter sp. ER4 / Firmicutes bacterium CAG:129 59 24 (metagenomic species pangenome msp_0763)
Subsystem of Gut microbiome atlas model msp_0763, a genome-scale metabolic model of Oscillibacter sp. ER4 / Firmicutes bacterium CAG:129 59 24 (metagenomic species pangenome msp_0763). It holds 4 reactions.
The model file names no subsystems; reactions are grouped by the subsystem or pathway that their identifiers have in BiGG, VMH, KEGG or MetaCyc, so a group may be only a fragment of its pathway.

1. D-Fructose-6-phosphate D-erythrose-4-phosphate-lyase, EC 4.1.2.9, 4.1.2.22
   Phosphate + H+ + D-fructose-6-phosphate -> H2O + Acetylphosphate + D-Erythrose4-phosphate  (cytosol)

2. D-Fructose 6-phosphate:D-glyceraldehyde-3-phosphate glycolaldehyde, EC 2.2.1.1
   D-fructose-6-phosphate + Glyceraldehyde3-phosphate <-> D-Xylulose5-phosphate + D-Erythrose4-phosphate  (cytosol)

3. Sedoheptulose 1,7-bisphosphate D-glyceraldehyde-3-phosphate-lyase, EC 4.1.2.13
   Sedoheptulose 1,7-bisphosphate <-> Glycerone-phosphate + D-Erythrose4-phosphate  (cytosol)

4. ATP:D-ribulose-5-phosphate 1-phosphotransferase, EC 2.7.1.19
   ATP + D-Ribulose5-phosphate -> ADP + D-Ribulose 1,5-bisphosphate  (cytosol)